AGORA2 Salmonella enterica subsp enterica serovar Enteritidis str CVM 81 2490: Beta-alanine metabolism
Organism: Salmonella enterica subsp enterica serovar Enteritidis str CVM 81 2490
4 reactions and 3 genes.

reaction | equation | compartment | EC | gene rule | PMID
ABUTD: Aminobutyraldehyde Dehydrogenase | 4-Aminobutanal + Water + Nicotinamide adenine dinucleotide => 4-Aminobutanoate + 2 proton + Nicotinamide adenine dinucleotide - reduced | cytosol | 1.2.1.-, 1.2.1.19, 1.2.1.3 | SEEE2490_RS45450 or SEEE2490_RS25705 | -
ABUTR: 4-Aminobutyraldehyde:nad[c]+ oxidoreductase | 4-Aminobutanal + Water + Nicotinamide adenine dinucleotide phosphate <=> 4-Aminobutanoate + 2 proton + Nicotinamide adenine dinucleotide phosphate - reduced | cytosol | 1.2.1.3 | SEEE2490_RS45450 | -
ASP1DC: Aspartate 1-Decarboxylase | L-aspartate + proton => beta-alanine + Carbon dioxide | cytosol | 4.1.1.11, 4.1.1.15 | 925131.3.2040.peg | -
BAMPPALDOX: Beta-Aminopropion Aldehyde:NAD+ Oxidoreductase | beta-Aminopropion aldehyde + Water + Nicotinamide adenine dinucleotide => beta-alanine + 2 proton + Nicotinamide adenine dinucleotide - reduced | cytosol | - | SEEE2490_RS45450 | -

Genes: SEEE2490_RS45450, SEEE2490_RS25705, 925131.3.2040.peg